AGORA2 Enterococcus faecium 1231408: Exchange/demand reaction
Organism: Enterococcus faecium 1231408
166 reactions and 125 genes.

reaction | equation | compartment | EC | gene rule | PMID
Demand for ATP, Cytosolic | ATP + Water → ADP + proton + hydrogenphosphate | cytosol | - | - | -
DNA replication | → DNA replication | cytosol | - | EFUG_RS07395 and EFUG_RS17380 and (EFUG_RS19150 or EFUG_RS13950) and EFUG_RS07850 and EFUG_RS13040 and EFUG_RS11340 and unknown genes and EFUG_RS07225 and EFUG_RS11345 and EFUG_RS07400 and (EFUG_RS17145 or EFUG_RS17625) and EFUG_RS11915 and (EFUG_RS07350 or WP_002288411.1) and (EFUG_RS14990 or EFUG_RS17375) and (WP_002303652.1 or EFUG_RS11365) and (dnaG or EFUG_RS07120) and (EFUG_RS0106230 or EFUG_RS16385) and (EFUG_RS11360 or gyrB) and EFUG_RS07160 and (WP_002305808.1 or WP_002301801.1 or EFUG_RS0106500 or ssb or EFUG_RS0106505 or EFUG_RS11375) and unknown genes | -
Protein biosynthesis | → Protein biosynthesis | cytosol | - | EFUG_RS17855 and EFUG_RS11770 and EFUG_RS11795 and EFUG_RS11710 and EFUG_RS11720 and EFUG_RS12255 and EFUG_RS11730 and EFUG_RS11805 and EFUG_RS11685 and (WP_002287372.1 or EFUG_RS16395) and EFUG_RS13375 and (EFUG_RS18110 or EFUG_RS13975) and EFUG_RS11270 and EFUG_RS16695 and EFUG_RS11695 and EFUG_RS11765 and EFUG_RS11715 and EFUG_RS19110 and (EFUG_RS16865 or EFUG_RS18120 or EFUG_RS18970) and EFUG_RS16700 and unknown genes and EFUG_RS17385 and EFUG_RS11380 and EFUG_RS17390 and EFUG_RS11370 and EFUG_RS11665 and EFUG_RS11845 and EFUG_RS11815 and EFUG_RS17830 and EFUG_RS11680 and EFUG_RS17715 and EFUG_RS16525 and EFUG_RS16910 and EFUG_RS11760 and unknown gene and EFUG_RS11800 and EFUG_RS11775 and EFUG_RS17395 and EFUG_RS19660 and EFUG_RS16040 and EFUG_RS16230 and EFUG_RS14710 and EFUG_RS18300 and unknown gene and EFUG_RS11660 and EFUG_RS11725 and EFUG_RS16905 and EFUG_RS12565 and EFUG_RS11090 and EFUG_RS13915 and EFUG_RS12980 and EFUG_RS15600 and EFUG_RS11335 and unknown gene and EFUG_RS0105880 and EFUG_RS11690 and EFUG_RS13185 and EFUG_RS11095 and EFUG_RS16045 and (EFUG_RS12365 or EFUG_RS11745 or EFUG_RS18105) and EFUG_RS11705 and EFUG_RS12560 and EFUG_RS11700 and EFUG_RS11390 and EFUG_RS11740 and EFUG_RS13195 and unknown gene and EFUG_RS16915 and EFUG_RS12080 and EFUG_RS11755 and EFUG_RS07985 and EFUG_RS07990 and EFUG_RS11735 and EFUG_RS16240 and EFUG_RS11750 and EFUG_RS11045 | -
RNA transcription | → RNA transcription | cytosol | - | (E6A31_RS12735 or EFUG_RS11910 or rnc) and (EFUG_RS11330 or rnpA) and unknown gene and EFUG_RS15960 and EFUG_RS17025 and EFUG_RS07255 and EFUG_RS11810 and (WP_025477059.1 or EFUG_RS07125) and EFUG_RS17020 and EFUG_RS19160 and EFUG_RS17850 and unknown gene and (EFUG_RS15955 or EFUG_RS20710) | -
Boundary reactions, cytosol, leaves the system: 2-(Hydroxymethyl)phenol; 4-Hydroxy-benzyl alcohol; 5-deoxyribose; Hydroquinone; Sodium; teichuronic acid (GlcA + GalNac, 45 repeating unit).
Boundary reactions, cytosol, both ways: 4,5-dihydroxy-2,3-pentanedione; Produced biomass; Peptidoglycan polymer (n-1 subunits).
Boundary reactions, extracellular space, both ways: 1,2-Diacyl-sn-glycerol (dioctadecanoyl, n-C18:0); 1,5-Diaminopentane; 2-Oxobutanoate; L-dopa; 4-Aminobutanoate; 4-Amino-5-hydroxymethyl-2-methylpyrimidine; 7-Aminoclonazepam; chenodeoxycholate; Acetate; Acetaldehyde; N-acetyl-D-glucosamine; (R)-Acetoin; Adenosine; Adenosylcobalamin; D-alanine; L-alanine; L-alanyl-L-aspartate; L-alanyl-L-glutamine; L-alanyl-L-glutamate; L-alanylglycine; L-alanyl-L-histidine; L-alanyl-L-leucine; L-alanyl-L-threonine; 7-Amino Nitrozepam; L-arabinose; Arabinotriose; Arbutin; L-arginine; Arsenobetaine; Biotin; calcium(2+); Cadmium; cellobiose; L-cysteinylglycine; Chloramphenicol; Choline; Cholate; Choline sulfate; Citrate; Chloride; Carbon dioxide; Co2+; L-Carnitine; crotonobetaine; Cu2+; Clonazepam; deoxycholic acid; Gemcitabine; 2,2-Difluorodeoxyuridine; glycochenodeoxycholate; Dopamine; 2-deoxy-D-ribose; Ethanol; Fe2+; Fe3+; Ferrichrome; Folate; Formate; D-Fructose; D-Galactose; galactitol; D-Glucosamine; gamma-butyrobetaine; glycocholate; D-glucose; L-glutamine; L-glutamate; Glycine; Glycyl-L-asparagine; Glycyl-L-aspartate; glycine betaine; Glycerol; Gly-Cys; Glycyl-L-glutamine; Glycyl-L-glutamate; Glycylleucine; Glycyl-L-methionine; Glycylphenylalanine; Glycylproline; Glycyl-L-tyrosine; proton; Water; Hg2+; L-histidine; Hypoxanthine; L-isoleucine; potassium; Kestose (2 fru, 1 glc inulin-type fructo-oligosaccharide); Kestopentaose (4 fru, 1 glc inulin-type fructo-oligosaccharide); Kestotetraose (3 fru, 1 glc inulin-type fructo-oligosaccharide); D-lactate; L-lactate; Lactulose; Lactose; L-leucine; L-lysine; Maltose; Maltohexaose; maltotriose; D-Mannose; mannotriose (beta-1,4); D-Methionine; L-methionine; L-methionyl-L-alanine; L-methionine-R-sulfoxide; L-Methionine Sulfoxide; magnesium; Mn2+; D-Mannitol; Menaquinone 7; Menaquinone 8; Sodium; Nicotinate; Nitrosochloramphenicol; Ammonium; Nitrite; Nitrazepam, Benzalin, Neozepam; O2; Ornithine; Lead; Protoheme; hydrogenphosphate; (R)-Pantothenate; L-proline; Putrescine; Ubiquinone-8; D-ribose; Riboflavin; Salicin; D-glucitol; D-serine; L-serine; Siroheme; sulfate; Spermidine; Stachyose; Succinate; Sucrose; Taurine; taurocholate; taurochenodeoxycholate; Taurodeoxycholic acid; Thiamin; L-threonine; Trehalose; L-tryptophan; Tyramine; L-tyrosine; uracil; L-valine.
Boundary reactions, extracellular space, both ways: Xanthine; aldehydo-D-xylose; Zinc.